Alanine and aspartate metabolism in Escherichia coli DEC5C
Subsystem of AGORA2 Escherichia coli DEC5C, a genome-scale metabolic model of Escherichia coli DEC5C, version 2.01. It holds 14 reactions and 21 genes.

reaction | equation | compartment | EC | gene rule | PMID
Alanine Racemase | L-alanine <=> D-alanine | cytosol | 5.1.1.1 | 868157.3.1648.peg or 868157.3.4951.peg | -
D-alanine--D-alanine ligase (EC 6.3.2.4) | 2 D-alanine + ATP => ADP + D-Alanyl-D-alanine + proton + hydrogenphosphate | cytosol | 6.3.2.4 | - | -
D-Amino acid dehydrogenase | D-alanine + Flavin adenine dinucleotide oxidized + Water => Flavin adenine dinucleotide reduced + Ammonium + Pyruvate | cytosol | 1.4.99.1 | BC01_RS08255 or WP_001266898.1 | -
N-Acetyl-L-Aspartate Amidohydrolase | N-acetyl-L-aspartate(2-) + Water => Acetate + L-aspartate | cytosol | 3.5.1.15 | BC01_RS11375 | -
Argininosuccinate Synthase | L-aspartate + ATP + L-citrulline => AMP + N(omega)-(L-Arginino)succinate + proton + Diphosphate | cytosol | 6.3.4.5 | 868157.3.3946_23.peg | -
Argininosuccinate Lyase | N(omega)-(L-Arginino)succinate <=> L-arginine + Fumarate | cytosol | 4.3.2.1 | 868157.3.1608_25.peg or 868157.3.4858_26.peg | -
Asparagine Synthase (Glutamine-Hydrolysing) | L-aspartate + ATP + L-glutamine + Water => AMP + L-asparagine + L-glutamate + proton + Diphosphate | cytosol | 6.3.5.4 | 868157.3.992_11.peg | -
L Aspartate ammonia ligase ADP forming | L-aspartate + ATP + Ammonium <=> ADP + L-asparagine + proton + hydrogenphosphate | cytosol | - | BC01_RS19000 | -
L-Asparagine:hydroxylamine gamma-aspartyltransferase | L-asparagine + proton + Hydroxylamine <=> L-Aspartylhydroxamate + Ammonium | cytosol | - | WP_000785835.1 | -
L-Asparagine Amidohydrolase / Cyanoamino Acid Metabolism / Nitrogen Metabolism Ec:3.5.1.1 Ec:3.5.1.38 | L-asparagine + Water => L-aspartate + Ammonium | cytosol | 3.5.1.38 | 868157.3.2250_16.peg or 868157.3.3663_15.peg | -
asparagine synthetase | L-aspartate + ATP + Ammonium => AMP + L-asparagine + proton + Diphosphate | cytosol | 6.3.1.1 | 868157.3.4624.peg | -
L-aspartase | L-aspartate => Fumarate + Ammonium | cytosol | 4.3.1.1 | WP_000069437.1 or BC01_RS25685 | -
Aspartate Transaminase | 2-Oxoglutarate + L-aspartate <=> L-glutamate + Oxaloacetate | cytosol | 2.6.1.1 | 868157.3.1352.peg or 868157.3.1994.peg or 868157.3.5250.peg | -
threo-3-hydroxy-L-aspartate ammonia-lyase | threo-3-Hydroxy-L-aspartate <=> Ammonium + Oxaloacetate | cytosol | - | WP_000695038.1 or BC01_RS05245 | -